Organism: Bos taurus
Category: Metabolite Pathway / Metabolic
Propagated by homology from SMP0024204

Reactions among these elements
1. Dihydroxyacetone phosphate + NADH => Glycerol 3-phosphate + NAD; enzyme: Glycerol-3-phosphate dehydrogenase [NAD(+)], cytoplasmic (GPD1)
2. Linoleoyl-CoA + Glycerol 3-phosphate => Coenzyme A + LysoPA(18:2(9Z,12Z)/0:0); enzyme: Glycerol-3-phosphate acyltransferase (GNPAT), glycerol-3-phosphate acyltransferase
3. LysoPA(18:2(9Z,12Z)/0:0) + Myristoleoyl-CoA => Coenzyme A + PA(18:2(9Z,12Z)/14:1(9Z)); enzyme: 1-Acyl-sn-glycerol-3-phosphate acyltransferase
4. PA(18:2(9Z,12Z)/14:1(9Z)) + Water => DG(18:2(9Z,12Z)/14:1(9Z)/0:0) + Phosphate; enzyme: Phosphatidate phosphatase
5. DG(18:2(9Z,12Z)/14:1(9Z)/0:0) + Arachidonyl-CoA => TG(18:2(9Z,12Z)/14:1(9Z)/20:4(5Z,8Z,11Z,14Z)) + Coenzyme A; enzyme: Diacylglycerol O-acyltransferase

Proteins
Glycerol-3-phosphate dehydrogenase [NAD(+)], cytoplasmic (GPD1, Q5EA88)

Metabolites
Arachidonyl-CoA; Coenzyme A; DG(18:2(9Z,12Z)/14:1(9Z)/0:0); Dihydroxyacetone phosphate; Glycerol 3-phosphate; Hydrogen Ion; Linoleoyl-CoA; LysoPA(18:2(9Z,12Z)/0:0); Myristoleoyl-CoA; NAD; NADH; PA(18:2(9Z,12Z)/14:1(9Z)); Phosphate; TG(18:2(9Z,12Z)/14:1(9Z)/20:4(5Z,8Z,11Z,14Z)); Water

Summary
A triglyceride (TG, triacylglycerol, TAG, or triacylglyceride) is an ester derived from glycerol and three fatty acids. Triglycerides are the main constituents of body fat in humans and other animals, as well as vegetable fat. They are also present in the blood to enable the bidirectional transference of adipose fat and blood glucose from the liver, and are a major component of human skin oils. (Wikipedia) De novo biosynthesis of triglycerides is also known as the phosphatidic acid pathway, and it is mainly associated with the liver and adipose tissue. All membrane-localized enzymes are coloured dark green in the image. First, dihydroxyacetone phosphate (or glycerone phosphate) from glycolysis is used by the cytosolic enzyme glycerol-3-phosphate dehydrogenase [NAD(+)] to synthesize sn-glycerol 3-phosphate. Second, the mitochondrial outer membrane enzyme glycerol-3-phosphate acyltransferase esterifies an acyl-group to the sn-1 position of sn-glycerol 3-phosphate to form 1-acyl-sn-glycerol 3-phosphate (lysophosphatidic acid or LPA). The next three steps are localized to the endoplasmic reticulum membrane. The enzyme 1-acyl-sn-glycerol-3-phosphate acyltransferase converts LPA into phosphatidic acid (1,2-diacyl-sn-glycerol 3-phosphate) by esterifying an acyl-group to the sn-2 position of the glycerol backbone. Next, magnesium-dependent phosphatidate phosphatase catalyzes the conversion of phosphatidic acid into diacylglycerol. Last, the enzyme diacylglycerol O-acyltransferase synthesizes triacylglycerol from diacylglycerol and a fatty acyl-CoA.

References
PMID 16305752, PMID 16276094, PMID 11860120, PMID 19393038, PMID 11827942, PMID 12077321

Pathway: De Novo Triacylglycerol Biosynthesis TG(18:2(9Z,12Z)/14:1(9Z)/20:4(5Z,8Z,11Z,14Z)) (SMP0156693)